Streptomycin biosynthesis in Salmonella choleraesuis (strain SC-B67)
Subsystem of Path2Models BMID000000140449, a genome-scale metabolic model of Salmonella choleraesuis (strain SC-B67). It holds 8 reactions and 11 genes.
The model assigns no subsystems; reactions are grouped by the KEGG pathway of their KEGG reaction, so a group may be only a fragment of its pathway. Arrows are two-way because the pipeline did not curate directions.

1. ATP:D-glucose 6-phosphotransferase (MNXR2720_i), EC 2.7.1.1, 2.7.1.2
   H(+) + beta-D-glucose 6-phosphate(2-) + ADP <-> ATP + D-glucopyranose  (intracellular)
   Genes: SC2406

2. alpha-D-Glucose 1-phosphate 1,6-phosphomutase (MNXR53829_i), EC 5.4.2.2, 5.4.2.5
   beta-D-glucose 6-phosphate(2-) <-> alpha-D-glucose 1-phosphate(2-)  (intracellular)
   Genes: SC0718

3. dTTP:alpha-D-glucose-1-phosphate thymidylyltransferase (MNXR31449_i), EC 2.7.7.24, 2.7.7.33
   H(+) + diphosphate(3-) + dTDP-alpha-D-glucose <-> H(+) + dTTP(3-) + alpha-D-glucose 1-phosphate(2-)  (intracellular)
   Genes: SC3828 or MetaCyc_GH9O_4858_MONOMER

4. 1D-myo-inositol-3-phosphate lyase (isomerizing) (MNXR60386_i), EC 5.5.1.4
   beta-D-glucose 6-phosphate(2-) <-> 1D-myo-inositol 3-phosphate(2-)  (intracellular)

5. 1D-myo-Inositol 3-phosphate phosphohydrolase (MNXR3546_i), EC 3.1.3.25
   H2O + 1D-myo-inositol 3-phosphate(2-) <-> myo-inositol + phosphate  (intracellular)
   Genes: SC2540 or MetaCyc_GH9O_383_MONOMER

6. dTDP-4-dehydro-6-deoxy-D-glucose 3,5-epimerase (MNXR20325_i), EC 5.1.3.13
   dTDP-4-dehydro-6-deoxy-L-mannose(2-) <-> dTDP-4-dehydro-6-deoxy-alpha-D-glucose  (intracellular)
   Genes: MetaCyc_GH9O_934_MONOMER

7. dTDPglucose 4,6-hydro-lyase (MNXR5009_i), EC 4.2.1.46
   H2O + dTDP-4-dehydro-6-deoxy-alpha-D-glucose <-> dTDP-alpha-D-glucose  (intracellular)
   Genes: SC3827 or MetaCyc_GH9O_931_MONOMER or MetaCyc_GH9O_4857_MONOMER

8. dTDP-6-deoxy-L-talose:NADP+ 4-oxidoreductase (MNXR19172_i), EC 1.1.1.133, 1.1.1.134
   H(+) + dTDP-4-dehydro-6-deoxy-L-mannose(2-) + NADPH <-> NADP(+) + dTDP-6-deoxy-beta-L-mannose  (intracellular)
   Genes: MetaCyc_GH9O_932_MONOMER

Genes: SC2406, SC2540, MetaCyc_GH9O_383_MONOMER, SC3827, MetaCyc_GH9O_931_MONOMER, MetaCyc_GH9O_4857_MONOMER, SC3828, MetaCyc_GH9O_4858_MONOMER, SC0718, MetaCyc_GH9O_934_MONOMER, MetaCyc_GH9O_932_MONOMER